P2_D12 (Mvgnu/glyclact): Folate Metabolism
Organism: an organism or community that the file does not name
8 reactions and 10 genes.
The model file names no subsystems; reactions are grouped by the subsystem or pathway that their identifiers have in BiGG, VMH, KEGG or MetaCyc, so a group may be only a fragment of its pathway.

- Glycolaldehyde + H2O + NAD+ -> Glycolate + 2 H+ + NADH in the cytosol. Glycolaldehyde dehydrogenase (EC 1.2.1.21), encoded by JOLBCOOK_02671.
- 5-Formyltetrahydrofolate + H+ -> H2O + 5,10-Methenyltetrahydrofolate in the cytosol. Aminomethyltransferase (EC 2.1.2.10), encoded by JOLBCOOK_01348.
- H2O + 5,10-Methenyltetrahydrofolate <-> 10-Formyltetrahydrofolate + H+ in the cytosol. Methenyltetrahydrofolate cyclohydrolase (EC 1.5.1.15, 3.5.4.9), encoded by JOLBCOOK_01095.
- 10-Formyltetrahydrofolate + H2O -> Formate + H+ + 5,6,7,8-Tetrahydrofolate in the cytosol. Formyltetrahydrofolate deformylase (EC 3.5.1.10), encoded by JOLBCOOK_00187.
- Glycine + NAD+ + 5,6,7,8-Tetrahydrofolate -> CO2 + 5,10-Methylenetetrahydrofolate + NADH + Ammonium in the cytosol. Glycine Cleavage System (EC 1.4.4.2, 1.8.1.4, 2.1.2.10), encoded by JOLBCOOK_01339 and JOLBCOOK_01340 and JOLBCOOK_01341 and JOLBCOOK_01483.
- 5,10-Methylenetetrahydrofolate + NADP+ <-> 5,10-Methenyltetrahydrofolate + NADPH in the cytosol. Methylenetetrahydrofolate dehydrogenase (NADP) (EC 1.5.1.5), encoded by JOLBCOOK_01095.
- H2O + 5,10-Methenyltetrahydrofolate -> 5-Formyltetrahydrofolate + H+ in the cytosol. Tetrahydrofolate aminomethyltransferase (EC 2.1.2.10), encoded by JOLBCOOK_03673.
- 2 H+ + 5,10-Methylenetetrahydrofolate + NADH -> 5-Methyltetrahydrofolate + NAD+ in the cytosol. 5,10-methylenetetrahydrofolate reductase (NADH) (EC 1.5.1.20), encoded by JOLBCOOK_03930.